KBase model GCF_000309885.1: Reactions with no subsystem (part 2 of 2)
Organism: Thermus oshimai JL-2
198 reactions and 171 genes.

94. 10-methyl-dodecanoyl-ACP:malonyl-[acyl-carrier-protein] C-acyltransferase (decarboxylating), EC 2.3.1.0
   Malonyl-acyl-carrierprotein- + 10-methyl-dodecanoyl-ACP → CO2 + ACP + 12-methyl-3-oxo-tetra-decanoyl-ACP  (cytosol)
   Genes: fabF and THEOS_RS03325

95. 12-methyl-3-oxo-tetra-decanoyl-ACP:NADP+ oxidoreductase, EC 1.1.1.0
   NADPH + H+ + 12-methyl-3-oxo-tetra-decanoyl-ACP ⇌ NADP + 12-methyl-3-hydroxy-tetra-decanoyl-ACP  (cytosol)
   Genes: THEOS_RS12185 and THEOS_RS05390 and fabG

96. 12-methyl-3-hydroxy-tetra-decanoyl-ACP hydro-lyase, EC 4.2.1.0
   12-methyl-3-hydroxy-tetra-decanoyl-ACP → H2O + 12-methyl-trans-tetra-dec-2-enoyl-ACP  (cytosol)

97. 12-methyl-trans-tetra-dec-2-enoyl-ACP:NAD+ oxidoreductase (A-specific), EC 1.3.1.0
   NADH + H+ + 12-methyl-trans-tetra-dec-2-enoyl-ACP → NAD + 12-methyl-tetra-decanoyl-ACP  (cytosol)
   Genes: THEOS_RS01035

98. 12-methyl-tetra-decanoyl-ACP:malonyl-[acyl-carrier-protein] C-acyltransferase (decarboxylating), EC 2.3.1.0
   Malonyl-acyl-carrierprotein- + 12-methyl-tetra-decanoyl-ACP → CO2 + ACP + 14-methyl-3-oxo-hexa-decanoyl-ACP  (cytosol)
   Genes: fabF and THEOS_RS03325

99. 14-methyl-3-oxo-hexa-decanoyl-ACP:NADP+ oxidoreductase, EC 1.1.1.0
   NADPH + H+ + 14-methyl-3-oxo-hexa-decanoyl-ACP ⇌ NADP + 14-methyl-3-hydroxy-hexa-decanoyl-ACP  (cytosol)
   Genes: THEOS_RS12185 and THEOS_RS05390 and fabG

100. 14-methyl-3-hydroxy-hexa-decanoyl-ACP hydro-lyase, EC 4.2.1.0
   14-methyl-3-hydroxy-hexa-decanoyl-ACP → H2O + 14-methyl-trans-hexa-dec-2-enoyl-ACP  (cytosol)

101. 14-methyl-trans-hexa-dec-2-enoyl-ACP:NAD+ oxidoreductase (A-specific), EC 1.3.1.0
   NADH + H+ + 14-methyl-trans-hexa-dec-2-enoyl-ACP → NAD + 14-methyl-hexa-decanoyl-ACP  (cytosol)
   Genes: THEOS_RS01035

102. anteisoheptadecanoyl-lipoteichoic acid synthesis (n=24), linked, N-acetylglucosamine substituted, EC 2.7.8.-
   24 UDP-N-acetylglucosamine + Anteisoheptadecanoyllipoteichoic acid (n=24), linked, unsubstituted ⇌ 24 UDP + Anteisoheptadecanoyllipoteichoic acid (n=24), linked, N-acetyl-D-glucosamine  (cytosol)
   Genes: THEOS_RS02620

103. citrate hydroxymutase, EC 4.2.1.3
   Citrate ⇌ Isocitrate  (cytosol)
   Genes: acnA

104. DNA replication
   → DNA replication  (cytosol)
   Genes: THEOS_RS08845 and dnaG and THEOS_RS10015 and dnaN and THEOS_RS09820 and THEOS_RS00240 and dnaX and THEOS_RS02445 and dnaA and topA and THEOS_RS12365 and holA and THEOS_RS07795 and dnaE and THEOS_RS07055 and gyrA and THEOS_RS04540 and THEOS_RS10520 and scpB and ligA and THEOS_RS06955

105. rxn12008, EC 2.5.1.-
   Isopentenyldiphosphate + all-trans-Heptaprenyl diphosphate → PPi + H+ + Farnesylfarnesylgeraniol  (cytosol)
   Genes: THEOS_RS01570

106. aminopeptidase, EC 3.4.13.18
   H2O + gly-asp-L ⇌ Glycine + L-Aspartate  (cytosol)
   Genes: map or THEOS_RS09450 or (THEOS_RS01970 and THEOS_RS07295)

107. Gly-Phe aminopeptidase, EC 3.4.11.2
   H2O + Gly-Phe ⇌ Glycine + L-Phenylalanine  (cytosol)
   Genes: map or THEOS_RS09450 or (THEOS_RS01970 and THEOS_RS07295)

108. aminopeptidase, EC 3.4.13.18
   H2O + L-alanylglycine ⇌ Glycine + L-Alanine  (cytosol)
   Genes: map or THEOS_RS09450 or (THEOS_RS01970 and THEOS_RS07295)

109. Gly-Try aminopeptidase, EC 3.4.11.2
   H2O + Gly-Tyr ⇌ Glycine + L-Tyrosine  (cytosol)
   Genes: map or THEOS_RS09450 or (THEOS_RS01970 and THEOS_RS07295)

110. aminopeptidase, EC 3.4.13.18
   H2O + Gly-Gln ⇌ Glycine + L-Glutamine  (cytosol)
   Genes: map or THEOS_RS09450 or (THEOS_RS01970 and THEOS_RS07295)

111. Gly-Cys aminopeptidase, EC 3.4.11.2
   H2O + Gly-Cys ⇌ Glycine + L-Cysteine  (cytosol)
   Genes: map or THEOS_RS09450 or (THEOS_RS01970 and THEOS_RS07295)

112. methionyl aminopeptidase
   H2O + gly-glu-L ⇌ L-Glutamate + Glycine  (cytosol)
   Genes: map or THEOS_RS09450 or (THEOS_RS01970 and THEOS_RS07295)

113. 10-Formyltetrahydrofolate:L-glutamate ligase (ADP-forming), EC 6.3.2.12, 6.3.2.17
   ATP + L-Glutamate + 10-Formyltetrahydrofolate → ADP + Phosphate + H+ + 10-Formyl-THF-L-glutamate  (cytosol)
   Genes: THEOS_RS10830 and THEOS_RS02490

114. methionyl aminopeptidase
   H2O + ala-L-glu-L ⇌ L-Glutamate + L-Alanine  (cytosol)
   Genes: map or THEOS_RS09450 or (THEOS_RS01970 and THEOS_RS07295)

115. 4-Hydroxy-L-glutamate:2-oxoglutarate aminotransferase, EC 2.6.1.23
   2-Oxoglutarate + 4-Hydroxy-L-glutamate ⇌ L-Glutamate + 4-Hydroxy-2-oxoglutarate  (cytosol)
   Genes: aspC and THEOS_RS04735 and THEOS_RS10825

116. gamma-glutamyltranspeptidase family protein, EC 2.3.2.2
   L-Glutamate + H+ + L-3-Cyanoalanine → H2O + CO2 + gamma-Glutamyl-3-aminopropiononitrile  (cytosol)
   Genes: THEOS_RS05370

117. methionyl aminopeptidase
   H2O + ala-L-Thr-L ⇌ L-Alanine + L-Threonine  (cytosol)
   Genes: map or THEOS_RS09450 or (THEOS_RS01970 and THEOS_RS07295)

118. aminopeptidase, EC 3.4.13.18
   H2O + Ala-Gln ⇌ L-Alanine + L-Glutamine  (cytosol)
   Genes: map or THEOS_RS09450 or (THEOS_RS01970 and THEOS_RS07295)

119. aminopeptidase, EC 3.4.13.18
   H2O + ala-L-asp-L ⇌ L-Alanine + L-Aspartate  (cytosol)
   Genes: map or THEOS_RS09450 or (THEOS_RS01970 and THEOS_RS07295)

120. aminopeptidase, EC 3.4.13.18
   H2O + Ala-His ⇌ L-Alanine + L-Histidine  (cytosol)
   Genes: map or THEOS_RS09450 or (THEOS_RS01970 and THEOS_RS07295)

121. methionyl aminopeptidase
   H2O + H+ + met-L-ala-L ⇌ L-Alanine + L-Methionine  (cytosol)
   Genes: map or THEOS_RS09450 or (THEOS_RS01970 and THEOS_RS07295)

122. aminopeptidase, EC 3.4.13.18
   H2O + Gly-Met ⇌ Glycine + L-Methionine  (cytosol)
   Genes: map or THEOS_RS09450 or (THEOS_RS01970 and THEOS_RS07295)

123. Gly-Leu aminopeptidase, EC 3.4.11.2
   H2O + Gly-Leu ⇌ Glycine + L-Leucine  (cytosol)
   Genes: map or THEOS_RS09450 or (THEOS_RS01970 and THEOS_RS07295)

124. methionyl aminopeptidase
   H2O + gly-asn-L ⇌ Glycine + L-Asparagine  (cytosol)
   Genes: map or THEOS_RS09450 or (THEOS_RS01970 and THEOS_RS07295)

125. palmitoyl-lipoteichoic acid synthesis (n=24), linked, N-acetylglucosamine substituted, EC 2.7.8.-
   24 UDP-N-acetylglucosamine + Palmitoyllipoteichoic acid (n=24), linked, unsubstituted ⇌ 24 UDP + Palmitoyllipoteichoic acid (n=24), linked, N-acetyl-D-glucosamine  (cytosol)
   Genes: THEOS_RS02620

126. methionyl aminopeptidase
   H2O + gly-pro-L → Glycine + L-Proline  (cytosol)
   Genes: map or THEOS_RS09450 or (THEOS_RS01970 and THEOS_RS07295)

127. (S)-2-methylbutanoyl-CoA:oxygen 2,3-oxidoreductase, EC 1.3.99.2
   O2 + 2 2-Methylbutyryl-CoA → 2 H2O + 2 Tiglyl-CoA  (cytosol)
   Genes: THEOS_RS12170 and THEOS_RS09515 and THEOS_RS05865 and THEOS_RS07500 and THEOS_RS09620 and THEOS_RS07595 and THEOS_RS06765

128. FACOAL150(anteiso), EC 6.2.1.3
   ATP + CoA + fa4 → PPi + AMP + fa4coa  (cytosol)
   Genes: THEOS_RS08775 and THEOS_RS08270 and THEOS_RS06900 and THEOS_RS08855 and THEOS_RS07625

129. anteisopentadecanoyl-lipoteichoic acid synthesis (n=24), linked, N-acetylglucosamine substituted, EC 2.7.8.-
   24 UDP-N-acetylglucosamine + Anteisopentadecanoyllipoteichoic acid (n=24), linked, unsubstituted ⇌ 24 UDP + Anteisopentadecanoyllipoteichoic acid (n=24), linked, N-acetyl-D-glucosamine  (cytosol)
   Genes: THEOS_RS02620

130. NCAIR synthetase and NCAIR mutase
   ATP + H2CO3 + AIR → ADP + Phosphate + H+ + 5'-Phosphoribosyl-4-carboxy-5-aminoimidazole  (cytosol)
   Genes: THEOS_RS03630 and purE

131. 14-methyl-trans-pentadec-2-enoyl-ACP:NAD+ oxidoreductase (A-specific), EC 1.3.1.0
   NADH + H+ + 14-methyl-trans-pentadec-2-enoyl-ACP → NAD + 14-methyl-pentadecanoyl-ACP  (cytosol)
   Genes: THEOS_RS01035

132. 4-amino-5-hydroxymethyl-2-methylpyrimidine synthetase
   H2O + AIR ⇌ 0.5 O2 + Phosphate + H+ + Glycolaldehyde + Toxopyrimidine  (cytosol)
   Genes: thiC

133. Acetyl-CoA:carbon-dioxide ligase (ADP-forming), EC 6.4.1.2
   Acetyl-CoA + Carboxybiotin-carboxyl-carrier protein → Malonyl-CoA + Holo-[carboxylase]  (cytosol)
   Genes: accD and THEOS_RS07520 and THEOS_RS01355

134. 10-methyl-trans-undec-2-enoyl-ACP:NAD+ oxidoreductase (A-specific), EC 1.3.1.0
   NADH + H+ + 10-methyl-trans-undec-2-enoyl-ACP → NAD + 10-methyl-undecanoyl-ACP  (cytosol)
   Genes: THEOS_RS01035

135. 10-methyl-undecanoyl-ACP:malonyl-[acyl-carrier-protein] C-acyltransferase (decarboxylating), EC 2.3.1.0
   Malonyl-acyl-carrierprotein- + 10-methyl-undecanoyl-ACP → CO2 + ACP + 12-methyl-3-oxo-tridecanoyl-ACP  (cytosol)
   Genes: fabF and THEOS_RS03325

136. 12-methyl-3-oxo-tridecanoyl-ACP:NADP+ oxidoreductase, EC 1.1.1.0
   NADPH + H+ + 12-methyl-3-oxo-tridecanoyl-ACP ⇌ NADP + 12-methyl-3-hydroxy-tridecanoyl-ACP  (cytosol)
   Genes: THEOS_RS12185 and THEOS_RS05390 and fabG

137. 6-methyl-trans-hept-2-enoyl-ACP:NAD+ oxidoreductase (A-specific), EC 1.3.1.0
   NADH + H+ + 6-methyl-trans-hept-2-enoyl-ACP → NAD + 6-methyl-heptanoyl-ACP  (cytosol)
   Genes: THEOS_RS01035

138. 6-methyl-heptanoyl-ACP:malonyl-[acyl-carrier-protein] C-acyltransferase (decarboxylating), EC 2.3.1.0
   Malonyl-acyl-carrierprotein- + 6-methyl-heptanoyl-ACP → CO2 + ACP + 8-methyl-3-oxo-nonanoyl-ACP  (cytosol)
   Genes: fabF and THEOS_RS03325

139. 8-methyl-3-oxo-nonanoyl-ACP:NADP+ oxidoreductase, EC 1.1.1.0
   NADPH + H+ + 8-methyl-3-oxo-nonanoyl-ACP ⇌ NADP + 8-methyl-3-hydroxy-nonanoyl-ACP  (cytosol)
   Genes: THEOS_RS12185 and THEOS_RS05390 and fabG

140. guanylate kinase (GMP:dATP)
   H+ + dATP + GMP ⇌ GDP + dADP  (cytosol)
   Genes: gmk

141. RNA transcription
   → RNA transcription  (cytosol)
   Genes: rpoC and THEOS_RS08790 and nusA and rpoD and rpoB and THEOS_RS01530 and trmD

142. Ferrocytochrome-c:oxygen oxidoreductase, EC 1.7.2.1, 1.9.3.1
   O2 + 4 H+ + 4 Cytochrome c2+ ⇌ 2 H2O + 4 Cytochrome c3+  (cytosol)
   Genes: coxB or ctaD or ctaD

143. aldehyde dehydrogenase (aminoacetaldehyde, NAD)
   H2O + NAD + Aminoacetaldehyde → NADH + Glycine + 2 H+  (cytosol)
   Genes: THEOS_RS07650

144. aminopeptidase, EC 3.4.13.18
   H2O + Ala-Leu → L-Alanine + L-Leucine  (cytosol)
   Genes: map or THEOS_RS09450 or (THEOS_RS01970 and THEOS_RS07295)

145. FACOAL170(anteiso), EC 6.2.1.3
   ATP + CoA + fa12 → PPi + AMP + fa12coa  (cytosol)
   Genes: THEOS_RS08775 and THEOS_RS08270 and THEOS_RS06900 and THEOS_RS08855 and THEOS_RS07625

146. Protein biosynthesis
   → Protein biosynthesis  (cytosol)
   Genes: rplI and rpmB and rpmD and rpsM and rplE and rplU and gatC and aspS and rplD and pheT and rpsS and rplS and rpsE and rplJ and rpsB and rpmF and rplT and rpsR and rpmG and hisS and cysS and rplP and rplO and rpsC and rplX and asnS and rpsT and rpsD and rplN and tyrS and rplQ and rplV and THEOS_RS01455 and thrS and rpsF and rpmE and pheS and rplA and leuS and THEOS_RS01400 and metG and ileS and alaS and rpsL and rpmJ and rpmH and rplL and trpS and serS and lysS and rpmC and rplM and gltX and rpsP and rpmI and rpsQ and rpsG and fmt and rplR and rpsO and THEOS_RS05915 and rplC and gatA and rpsK and rpsH and THEOS_RS08490 and gatB and rpsI and aspS and rpmA and rplB and THEOS_RS09420 and rpsJ and rplF

147. 2-Acetolactate methylmutase, EC 5.4.99.3
   ALCTT ⇌ 2-Oxo-3-hydroxyisovalerate  (cytosol)
   Genes: ilvC

148. 3-Oxooctodecanoyl-ACP:malonyl-[acyl-carrier-protein] C-acyltransferase (decarboxylating), EC 2.3.1.0
   hexadecanoyl-acp + Malonyl-acyl-carrierprotein- → CO2 + ACP + 3-Oxooctodecanoyl-ACP  (cytosol)
   Genes: fabF and THEOS_RS03325

149. 3-Hydroxyoctodecanoyl-ACP:NADP+ oxidoreductase, EC 1.1.1.0
   NADPH + H+ + 3-Oxooctodecanoyl-ACP ⇌ NADP + 3-Hydroxyoctodecanoyl-ACP  (cytosol)
   Genes: THEOS_RS12185 and THEOS_RS05390 and fabG

150. isopentadecanoyl-lipoteichoic acid synthesis (n=24), linked, N-acetylglucosamine substituted, EC 2.7.8.-
   24 UDP-N-acetylglucosamine + Isopentadecanoyllipoteichoic acid (n=24), linked, unsubstituted ⇌ 24 UDP + Isopentadecanoyllipoteichoic acid (n=24), linked, N-acetyl-D-glucosamine  (cytosol)
   Genes: THEOS_RS02620

151. rxn04132
   H2O + 5-Hydroxyisourate → CO2 + H+ + (R)-Allantoin  (cytosol)

152. D-mannose-6-phosphate aldose-ketose-isomerase, EC 5.3.1.8
   D-mannose-6-phosphate ⇌ D-fructose-6-phosphate  (cytosol)
   Genes: THEOS_RS02465 and THEOS_RS08560

153. ATP:D-fructose 6-phosphotransferase, EC 2.7.1.1, 2.7.1.4
   ATP + D-Fructose ⇌ ADP + H+ + D-fructose-6-phosphate  (cytosol)
   Genes: THEOS_RS09170

154. D-glucose-6-phosphate aldose-ketose-isomerase, EC 5.3.1.9
   D-glucose-6-phosphate ⇌ D-fructose-6-phosphate  (cytosol)
   Genes: THEOS_RS00165

155. isoheptadecanoyl-lipoteichoic acid synthesis (n=24), linked, N-acetylglucosamine substituted, EC 2.7.8.-
   24 UDP-N-acetylglucosamine + Isoheptadecanoyllipoteichoic acid (n=24), linked, unsubstituted ⇌ 24 UDP + Isoheptadecanoyllipoteichoic acid (n=24), linked, N-acetyl-D-glucosamine  (cytosol)
   Genes: THEOS_RS02620

156. FACOAL140(ISO), EC 6.2.1.3
   ATP + CoA + fa1 → PPi + AMP + fa1coa  (cytosol)
   Genes: THEOS_RS08775 and THEOS_RS08270 and THEOS_RS06900 and THEOS_RS08855 and THEOS_RS07625

157. beta-glucosidase (methyl-alpha-D-glucoside), EC 3.2.1.21
   H2O + alpha-Methyl-D-glucoside ⇌ D-Glucose + Methanol  (cytosol)
   Genes: THEOS_RS11330

158. D-glucose aldose-ketose-isomerase, EC 5.3.1.5
   D-Glucose ⇌ D-Fructose  (cytosol)
   Genes: xylA

159. beta-glucosidase, EC 3.2.1.21
   H2O + beta-Methylglucoside ⇌ D-Glucose + Methanol  (cytosol)
   Genes: THEOS_RS11330

160. 4-methyl-trans-pent-2-enoyl-ACP:NAD+ oxidoreductase (A-specific), EC 1.3.1.0
   NADH + H+ + 4-methyl-trans-pent-2-enoyl-ACP → NAD + 4-methyl-pentanoyl-ACP  (cytosol)
   Genes: THEOS_RS01035

161. 4-methyl-pentanoyl-ACP:malonyl-[acyl-carrier-protein] C-acyltransferase (decarboxylating), EC 2.3.1.0
   Malonyl-acyl-carrierprotein- + 4-methyl-pentanoyl-ACP → CO2 + ACP + 6-methyl-3-oxo-heptanoyl-ACP  (cytosol)
   Genes: fabF and THEOS_RS03325

162. 6-methyl-3-oxo-heptanoyl-ACP:NADP+ oxidoreductase, EC 1.1.1.0
   NADPH + H+ + 6-methyl-3-oxo-heptanoyl-ACP ⇌ NADP + 6-methyl-3-hydroxy-heptanoyl-ACP  (cytosol)
   Genes: THEOS_RS12185 and THEOS_RS05390 and fabG

163. 12-methyl-trans-tridec-2-enoyl-ACP:NAD+ oxidoreductase (A-specific), EC 1.3.1.0
   NADH + H+ + 12-methyl-trans-tridec-2-enoyl-ACP → NAD + 12-methyl-tridecanoyl-ACP  (cytosol)
   Genes: THEOS_RS01035

164. 12-methyl-tridecanoyl-ACP:malonyl-[acyl-carrier-protein] C-acyltransferase (decarboxylating), EC 2.3.1.0
   Malonyl-acyl-carrierprotein- + 12-methyl-tridecanoyl-ACP → CO2 + ACP + 14-methyl-3-oxo-pentadecanoyl-ACP  (cytosol)
   Genes: fabF and THEOS_RS03325

165. 14-methyl-3-oxo-pentadecanoyl-ACP:NADP+ oxidoreductase, EC 1.1.1.0
   NADPH + H+ + 14-methyl-3-oxo-pentadecanoyl-ACP ⇌ NADP + 14-methyl-3-hydroxy-pentadecanoyl-ACP  (cytosol)
   Genes: THEOS_RS12185 and THEOS_RS05390 and fabG

166. Glycerone phosphate phosphohydrolase (alkaline optimum), EC 3.1.3.1, 3.1.3.2
   H2O + Glycerone-phosphate → Phosphate + Glycerone  (cytosol)
   Genes: THEOS_RS11610

167. glycerol-3-phosphate: acyl-coa acyltransferase (16:0), EC 2.3.1.15
   H+ + Glycerol-3-phosphate + Palmitoyl-CoA → CoA + 1-hexadecanoyl-sn-glycerol 3-phosphate  (cytosol)
   Genes: plsY and plsX

168. palmitoyl-1-acylglycerol-3-phosphate O-acyltransferase, EC 2.3.1.51
   Palmitoyl-CoA + 1-hexadecanoyl-sn-glycerol 3-phosphate → CoA + 1,2-dihexadecanoyl-sn-glycerol 3-phosphate  (cytosol)
   Genes: THEOS_RS02450

169. 4a-hydroxytetrahydrobiopterin hydro-lyase, EC 4.2.1.96
   4a-Hydroxytetrahydrobiopterin ⇌ H2O + Dihydrobiopterin  (cytosol)
   Genes: THEOS_RS10025

170. FACOAL170(ISO), EC 6.2.1.3
   ATP + CoA + fa11 → PPi + AMP + fa11coa  (cytosol)
   Genes: THEOS_RS08775 and THEOS_RS08270 and THEOS_RS06900 and THEOS_RS08855 and THEOS_RS07625

171. stearoyl-lipoteichoic acid synthesis (n=24), linked, N-acetylglucosamine substituted, EC 2.7.8.-
   24 UDP-N-acetylglucosamine + Stearoyllipoteichoic acid (n=24), linked, unsubstituted ⇌ 24 UDP + Stearoyllipoteichoic acid (n=24), linked, N-acetyl-D-glucosamine  (cytosol)
   Genes: THEOS_RS02620

172. FACOAL150(ISO), EC 6.2.1.3
   ATP + CoA + fa3 → PPi + AMP + fa3coa  (cytosol)
   Genes: THEOS_RS08775 and THEOS_RS08270 and THEOS_RS06900 and THEOS_RS08855 and THEOS_RS07625

173. Dihydrolipoamide:NAD+ oxidoreductase, EC 1.8.1.4
   NAD + Dihydrolipoamide ⇌ NADH + H+ + Lipoamide  (cytosol)
   Genes: lpdA or lpdA

174. isohexadecanoyl-lipoteichoic acid synthesis (n=24), linked, N-acetylglucosamine substituted, EC 2.7.8.-
   24 UDP-N-acetylglucosamine + Isohexadecanoyllipoteichoic acid (n=24), linked, unsubstituted ⇌ 24 UDP + Isohexadecanoyllipoteichoic acid (n=24), linked, N-acetyl-D-glucosamine  (cytosol)
   Genes: THEOS_RS02620

175. 8-methyl-trans-non-2-enoyl-ACP:NAD+ oxidoreductase (A-specific), EC 1.3.1.0
   NADH + H+ + 8-methyl-trans-non-2-enoyl-ACP → NAD + 8-methyl-nonanoyl-ACP  (cytosol)
   Genes: THEOS_RS01035

176. 8-methyl-nonanoyl-ACP:malonyl-[acyl-carrier-protein] C-acyltransferase (decarboxylating), EC 2.3.1.0
   Malonyl-acyl-carrierprotein- + 8-methyl-nonanoyl-ACP → CO2 + ACP + 10-methyl-3-oxo-undecanoyl-ACP  (cytosol)
   Genes: fabF and THEOS_RS03325

177. 10-methyl-3-oxo-undecanoyl-ACP:NADP+ oxidoreductase, EC 1.1.1.0
   NADPH + H+ + 10-methyl-3-oxo-undecanoyl-ACP ⇌ NADP + 10-methyl-3-hydroxy-undecanoyl-ACP  (cytosol)
   Genes: THEOS_RS12185 and THEOS_RS05390 and fabG

178. 1,4-alpha-glucan-branching enzyme
   Phosphate + Glycogen ⇌ Glucose-1-phosphate + glycogen(n-1)  (cytosol)
   Genes: glgP

179. rxn04133
   H2O + 5-Hydroxyisourate → CO2 + H+ + Allantoin  (cytosol)

180. Acetamide amidohydrolase, EC 3.5.1.4
   H2O + Acetamide → NH3 + Acetate  (cytosol)
   Genes: THEOS_RS04560

181. hydrogen peroxide reductase (thioredoxin), EC 1.11.1.-
   H2O2 + trdrd → 2 H2O + trdox  (cytosol)
   Genes: THEOS_RS08060 and trxA and THEOS_RS04330

182. myristoyl-lipoteichoic acid synthesis (n=24), linked, N-acetylglucosamine substituted, EC 2.7.8.-
   24 UDP-N-acetylglucosamine + Myristoyllipoteichoic acid (n=24), linked, unsubstituted ⇌ 24 UDP + Myristoyllipoteichoic acid (n=24), linked, N-acetyl-D-glucosamine  (cytosol)
   Genes: THEOS_RS02620

183. protein-dithiol:NADP+ oxidoreductase, EC 1.8.1.8
   NADP + Protein dithiol ⇌ NADPH + H+ + Protein disulfide  (cytosol)
   Genes: THEOS_RS12525

184. Cystathionine L-homocysteine-lyase (deaminating), EC 4.4.1.8
   H2O + Cystathionine → NH3 + Pyruvate + Homocysteine  (cytosol)
   Genes: THEOS_RS02050

185. pyruvate ferredoxin oxidoreductase, EC 1.2.7.1
   CO2 + Acetyl-CoA + H+ + Reducedferredoxin ⇌ CoA + Pyruvate + Oxidizedferredoxin  (cytosol)
   Genes: nifJ

186. 2-Acetolactate pyruvate-lyase (carboxylating), EC 2.2.1.6
   TPP + ALCTT ⇌ Pyruvate + 2-Hydroxyethyl-ThPP  (cytosol)
   Genes: ilvB and ilvN

187. (S)-2-Aceto-2-hydroxybutanoate pyruvate-lyase (carboxylating), EC 2.2.1.6
   2-Oxobutyrate + 2-Hydroxyethyl-ThPP ⇌ TPP + 2-Aceto-2-hydroxybutanoate  (cytosol)
   Genes: ilvB and ilvN

188. sulphite reductase, EC 1.8.7.1
   3 H2O + H2S + 3 Oxidizedferredoxin ⇌ 6 H+ + Sulfite + 3 Reducedferredoxin  (cytosol)
   Genes: THEOS_RS11395

189. trans-Octodec-2-enoyl-ACP:NAD+ oxidoreductase (A-specific), EC 1.3.1.0
   NADH + H+ + trans-Octodec-2-enoyl-ACP → NAD + Octodecanoyl-ACP  (cytosol)
   Genes: THEOS_RS01035

190. 2-Methylpropanoyl-CoA:oxygen 2,3-oxidoreductase, EC 1.3.99.2
   O2 + 2 Isobutyryl-CoA → 2 H2O + 2 Methacrylyl-CoA  (cytosol)
   Genes: THEOS_RS12170 and THEOS_RS09515 and THEOS_RS05865 and THEOS_RS07500 and THEOS_RS09620 and THEOS_RS07595 and THEOS_RS06765

191. isotetradecanoyl-lipoteichoic acid synthesis (n=24), linked, N-acetylglucosamine substituted, EC 2.7.8.-
   24 UDP-N-acetylglucosamine + Isotetradecanoyllipoteichoic acid (n=24), linked, unsubstituted ⇌ 24 UDP + Isotetradecanoyllipoteichoic acid (n=24), linked, N-acetyl-D-glucosamine  (cytosol)
   Genes: THEOS_RS02620

192. (1R,2S)-1-hydroxybutane-1,2,4-tricarboxylate:NAD+ oxidoreductase (decarboxylating), EC 1.1.1.87
   H+ + Oxaloglutarate → CO2 + 2-Oxoadipate  (cytosol)
   Genes: THEOS_RS02195

193. S-Adenosyl-L-methionine hydrolase, EC 3.3.1.2
   H+ + 5-Methylthioadenosine + L-Homoserine → H2O + S-Adenosyl-L-methionine  (cytosol)

194. menaquinone biosynthesis protein-related, EC 2.5.1.64, 4.1.1.71, 4.1.3.-
   2-Oxoglutarate + H+ + Isochorismate → CO2 + Pyruvate + SHCHC  (cytosol)

195. stearoyl-cardiolipin synthase
   2 Phosphatidylglycerol dioctadecanoyl → Glycerol + Stearoylcardiolipin (B. subtilis)  (cytosol)

196. 2-octaprenylphenol hydroxylase
   O2 + 2 2-Octaprenylphenol → 2 2-Octaprenyl-6-hydroxyphenol  (cytosol)

197. 2-octaprenyl-6-methoxyphenol hydroxylase
   O2 + 2-Octaprenyl-6-methoxyphenol → H2O + 2-Octaprenyl-6-methoxy-1,4-benzoquinone  (cytosol)

198. Adenosine 3',5'-bisphosphate 3'-phosphohydrolase, EC 3.1.3.7
   H2O + Adenosine 3-5-bisphosphate → Phosphate + AMP  (cytosol)